Cardiolipin Biosynthesis CL(12:0/i-14:0/19:0/21:0) (SMP0193630)

Organism: Homo sapiens
Category: Metabolite Pathway / Metabolic

Summary:
Cardiolipin (CL) is an important component of the inner mitochondrial membrane where it constitutes about 20% of the total lipid composition. It is essential for the optimal function of numerous enzymes that are involved in mitochondrial energy metabolism (Wikipedia). Cardiolipin biosynthesis occurs mainly in the mitochondria, but there also exists an alternative synthesis route for CDP-diacylglycerol that takes place in the endoplasmic reticulum. This second route may supplement this pathway. All membrane-localized enzymes are coloured dark green in the image. First, dihydroxyacetone phosphate (or glycerone phosphate) from glycolysis is used by the cytosolic enzyme glycerol-3-phosphate dehydrogenase [NAD(+)] to synthesize sn-glycerol 3-phosphate. Second, the mitochondrial outer membrane enzyme glycerol-3-phosphate acyltransferase esterifies an acyl-group to the sn-1 position of sn-glycerol 3-phosphate to form 1-acyl-sn-glycerol 3-phosphate (lysophosphatidic acid or LPA). Third, the enzyme 1-acyl-sn-glycerol-3-phosphate acyltransferase converts LPA into phosphatidic acid (PA or 1,2-diacyl-sn-glycerol 3-phosphate) by esterifying an acyl-group to the sn-2 position of the glycerol backbone. PA is then transferred to the inner mitochondrial membrane to continue cardiolipin synthesis. Fourth, magnesium-dependent phosphatidate cytidylyltransferase catalyzes the conversion of PA into CDP-diacylglycerol. Fifth, CDP-diacylglycerol--glycerol-3-phosphate 3-phosphatidyltransferase synthesizes phosphatidylglycerophosphate (PGP). Sixth, phosphatidylglycerophosphatase and protein-tyrosine phosphatase dephosphorylates PGP to form phosphatidylglycerol (PG). Last, cardiolipin synthase catalyzes the synthesis of cardiolipin by transferring a phosphatidyl group from a second CDP-diacylglycerol to PG. It requires a divalent metal cation cofactor.

References:
PMID 16678169, PMID 21173190, PMID 22409430, PMID 18238778, PMID 16460752, PMID 24549054, PMID 7772607, PMID 14702039, PMID 17974005